gapseq_com (YunliEricHsieh/IMIC): UDP-N-acetyl-D-galactosamine biosynthesis III
Organism: an organism or community that the file does not name
10 reactions and 17 genes.
The model file names no subsystems; reactions are grouped by the subsystem or pathway that their identifiers have in BiGG, VMH, KEGG or MetaCyc, so a group may be only a fragment of its pathway.

1. L-glutamine:D-fructose-6-phosphate isomerase (deaminating)
   D-fructose-6-phosphate-c0 + L-Glutamine-c0 → D-Glucosamine phosphate-c0 + L-Glutamate-c0  (c 8)
   Genes: HLX50_12035

2. L-glutamine:D-fructose-6-phosphate isomerase (deaminating)
   D-Glucosamine phosphate-c0 + L-Glutamate-c0 → D-fructose-6-phosphate-c0 + L-Glutamine-c0  (c 8)

3. D-glucose-6-phosphate aldose-ketose-isomerase
   D-fructose-6-phosphate-c0 → D-glucose-6-phosphate-c0  (c 8)
   Genes: HLX50_08390

4. D-glucose-6-phosphate aldose-ketose-isomerase
   D-glucose-6-phosphate-c0 → D-fructose-6-phosphate-c0  (c 8)
   Genes: HLX50_01315 or HLX50_08790 or HLX50_21035

5. beta-D-Glucose 6-phosphate ketol-isomerase
   D-fructose-6-phosphate-c0 → beta-D-Glucose 6-phosphate-c0  (c 8)
   Genes: HLX50_09790

6. beta-D-Glucose 6-phosphate ketol-isomerase
   beta-D-Glucose 6-phosphate-c0 → D-fructose-6-phosphate-c0  (c 8)
   Genes: HLX50_08110

7. alpha-D-Glucose 6-phosphate ketol-isomerase
   D-fructose-6-phosphate-c0 → alpha-D-Glucose 6-phosphate-c0  (c 8)
   Genes: HLX50_07270

8. alpha-D-Glucose 6-phosphate ketol-isomerase
   alpha-D-Glucose 6-phosphate-c0 → D-fructose-6-phosphate-c0  (c 8)
   Genes: HLX50_09540 or HLX50_09810

9. alpha-D-Glucose 6-phosphate ketol-isomerase
   beta-D-Glucose 6-phosphate-c0 → D-glucose-6-phosphate-c0  (c 8)
   Genes: HLX50_04270 or HLX50_22380

10. alpha-D-Glucose 6-phosphate ketol-isomerase
   D-glucose-6-phosphate-c0 → beta-D-Glucose 6-phosphate-c0  (c 8)
   Genes: HLX50_05355 or HLX50_09775 or HLX50_10420 or HLX50_18945 or HLX50_19225

Genes: HLX50_12035, HLX50_01315, HLX50_08790, HLX50_21035, HLX50_05355, HLX50_09775, HLX50_10420, HLX50_18945, HLX50_19225, HLX50_08110, HLX50_09540, HLX50_09810, HLX50_08390, HLX50_04270, HLX50_22380, HLX50_09790, HLX50_07270